# Cardiolipin Biosynthesis CL(14:1(11Z)/16:1(9Z)/18:1(11Z)/22:1(9Z)) (PW010204)

Organism: Saccharomyces cerevisiae S288C
Source: YMDB

## Proteins
Probable 1-acyl-sn-glycerol-3-phosphate acyltransferase (SLC1, YDL052C, P33333); Glycerol-3-phosphate O-acyltransferase 1 (GPT1, YBL011W, P32784); Glycerol-3-phosphate O-acyltransferase 2 (GPT2, YKR067W, P36148); Lysophospholipid acyltransferase (ALE1, YOR175C, Q08548); CDP-diacylglycerol--glycerol-3-phosphate 3-phosphatidyltransferase (PGS1, YCL004W, P25578); Phosphatidate cytidylyltransferase (CDS1, YBR029C, P38221); Cardiolipin synthase (CRD1, YDL142C, Q07560); Lipase 5 (TGL5, YOR081C, Q12043); Lipase 4 (TGL4, YKR089C, P36165); Phosphatidylglycerophosphatase GEP4, mitochondrial (GEP4, YHR100C, P38812); Taz1p (N1NWI7); Cld1p (N1P9W4); Mitochondrial distribution and morphology protein 35 (MDM35, YKL053C-A, O60200); Mitochondrial distribution and morphology protein 10 (MDM10, YAL010C, P18409); Maintenance of mitochondrial morphology protein 1 (MMM1, YLL006W, P41800); Mitochondrial distribution and morphology protein 34 (MDM34, YGL219C, P53083); Phosphatidate cytidylyltransferase, mitochondrial (TAM41, YGR046W, P53230); Protein UPS1, mitochondrial (UPS1, YLR193C, Q05776); Lysophosphatidic acid:oleoyl-CoA acyltransferase 1 (LOA1, YPR139C, Q06508); Mitochondrial distribution and morphology protein 12 (MDM12, YOL009C, Q92328)

## Metabolites
Coenzyme A; Glycerol 3-phosphate; Pyrophosphate; LPA(16:0/0:0); Cytidine triphosphate; Palmityl-CoA; Dihydroxyacetone phosphate; Cytidine monophosphate; NADPH; NADP; hexadec-2-enoyl-CoA; palmitoyl-CoA; hydron; water; phosphate; PA(16:0/16:1(9Z)); CL(14:1(11Z)/16:1(9Z)/18:1(11Z)/22:1(9Z)); 1-MLCL(0:0/16:0/16:0/16:0); 2-MLCL(16:0/16:0/16:0/0:0); CDP-DG(14:1(11Z)/16:1(9Z)); CDP-DG(18:1(11Z)/22:1(9Z)); PA(14:1(11Z)/16:1(9Z)); PGP(14:1(11Z)/16:1(9Z)); PG(14:1(11Z)/16:1(9Z)); Glycerone phosphate

## Reactions of these enzymes among the pathway's metabolites
1. PA(14:1(11Z)/16:1(9Z)) + Hydrogen Ion + Cytidine triphosphate => Pyrophosphate + CDP-DG(14:1(11Z)/16:1(9Z)); enzyme: Phosphatidate cytidylyltransferase (CDS1), Phosphatidate cytidylyltransferase, mitochondrial (TAM41)
2. CDP-DG(14:1(11Z)/16:1(9Z)) + Glycerol 3-phosphate => PGP(14:1(11Z)/16:1(9Z)) + Hydrogen Ion + Cytidine monophosphate; enzyme: CDP-diacylglycerol--glycerol-3-phosphate 3-phosphatidyltransferase (PGS1)
3. PGP(14:1(11Z)/16:1(9Z)) + Water => Phosphate + PG(14:1(11Z)/16:1(9Z)); enzyme: Phosphatidylglycerophosphatase GEP4, mitochondrial (GEP4)
4. PG(14:1(11Z)/16:1(9Z)) + CDP-DG(18:1(11Z)/22:1(9Z)) => Cytidine monophosphate + Hydrogen Ion + CL(14:1(11Z)/16:1(9Z)/18:1(11Z)/22:1(9Z)); enzyme: Cardiolipin synthase (CRD1)
5. CL(14:1(11Z)/16:1(9Z)/18:1(11Z)/22:1(9Z)) => 1-MLCL(0:0/16:0/16:0/16:0); enzyme: Cld1p (N1P9W4)
6. 2-MLCL(16:0/16:0/16:0/0:0) => CL(14:1(11Z)/16:1(9Z)/18:1(11Z)/22:1(9Z)); enzyme: Taz1p (N1NWI7)